Inositol phosphate metabolism in Ailuropoda melanoleuca
Subsystem of Path2Models BMID000000141599, a genome-scale metabolic model of Ailuropoda melanoleuca. It holds 34 reactions and 64 genes.
The model assigns no subsystems; reactions are grouped by the KEGG pathway of their KEGG reaction, so a group may be only a fragment of its pathway. Arrows are two-way because the pipeline did not curate directions.

1. D-glyceraldehyde-3-phosphate aldose-ketose-isomerase, EC 5.3.1.1
   glycerone phosphate <=> D-glyceraldehyde 3-phosphate  (intracellular)
   Genes: TPI1

2. myo-Inositol:oxygen oxidoreductase, EC 1.13.99.1
   H(+) + H2O + D-glucopyranuronate <=> myo-inositol + dioxygen  (intracellular)
   Genes: MIOX

3. 1D-myo-Inositol 4-phosphate phosphohydrolase, EC 3.1.3.25
   H2O + 1D-myo-inositol 4-phosphate(2-) <=> myo-inositol + phosphate  (intracellular)
   Genes: BPNT2 or IMPA1 or IMPA2

4. 1D-myo-Inositol 3-phosphate phosphohydrolase, EC 3.1.3.25
   H2O + 1D-myo-inositol 3-phosphate(2-) <=> myo-inositol + phosphate  (intracellular)
   Genes: BPNT2 or IMPA1 or IMPA2

5. 1D-myo-Inositol 1-phosphate phosphohydrolase, EC 3.1.3.25
   H2O + 1D-myo-inositol 1-phosphate(2-) <=> myo-inositol + phosphate  (intracellular)
   Genes: BPNT2 or IMPA1 or IMPA2

6. CDP-diacylglycerol:myo-inositol 3-phosphatidyltransferase, EC 2.7.8.11
   H(+) + CMP + a 1-phosphatidyl-1D-myo-inositol <=> myo-inositol + a CDP-diacylglycerol  (intracellular)
   Genes: CDIPT

7. Phosphatidylinositol-3,4,5-trisphosphate 3-phosphohydrolase, EC 3.1.3.67, 3.1.3.86
   H2O + 1-phosphatidyl-1D-myo-inositol 3,4,5-trisphosphate <=> 1-phosphatidyl-1D-myo-inositol 3,4-bisphosphate + phosphate  (intracellular)
   Genes: PTEN or INPP5D or INPPL1

8. ATP:1-phosphatidyl-1D-myo-inositol-5-phosphate 4-phosphotransferase, EC 2.7.1.149
   H(+) + 1-phosphatidyl-1D-myo-inositol 3,4-bisphosphate + ADP <=> ATP + 1-phosphatidyl-1D-myo-inositol 5-phosphate(3-)  (intracellular)
   Genes: PIP4K2A or PIP4K2B

9. ATP:1-phosphatidyl-1D-myo-inositol 3-phosphotransferase, EC 2.7.1.137
   H(+) + 1-phosphatidyl-1D-myo-inositol 5-phosphate(3-) + ADP <=> ATP + a 1-phosphatidyl-1D-myo-inositol  (intracellular)
   Genes: PIK3C3 or MTM1 or PIK3R3 or PIK3R2 or PIK3R5 or PIK3R1

10. ATP:1-Phosphatidyl-1D-myo-inositol 4-phosphotransferase, EC 2.7.1.67
   H(+) + 1-phosphatidyl-1D-myo-inositol 4-phosphate + ADP <=> ATP + a 1-phosphatidyl-1D-myo-inositol  (intracellular)
   Genes: PI4KA or PI4K2B or PI4KB or PI4K2A

11. 1-Phosphatidyl-1D-myo-inositol 3-phosphate 3-phosphohydrolase, EC 3.1.3.-, 3.1.3.64
   H2O + 1-phosphatidyl-1D-myo-inositol 5-phosphate(3-) <=> a 1-phosphatidyl-1D-myo-inositol + phosphate  (intracellular)
   Genes: MTM1 or PIK3C3

12. ATP:1-phosphatidyl-1D-myo-inositol-3-phosphate 5-phosphotransferase, EC 2.7.1.150
   H(+) + ADP + 1-phosphatidyl-1D-myo-inositol 3,5-bisphosphate <=> ATP + 1-phosphatidyl-1D-myo-inositol 5-phosphate(3-)  (intracellular)
   Genes: PIKFYVE

13. 1-phosphatidyl-1D-myo-inositol-3,4-bisphosphate 4-phosphohydrolase, EC 3.1.3.66, 3.1.3.78
   H2O + 1-phosphatidyl-1D-myo-inositol 3,4-bisphosphate <=> 1-phosphatidyl-1D-myo-inositol 5-phosphate(3-) + phosphate  (intracellular)
   Genes: INPP4A or INPP4B

14. Phosphatidyl-myo-inositol-4,5-bisphosphate 4-phosphohydrolase, EC 3.1.3.36, 3.1.3.64
   H2O + 1-phosphatidyl-1D-myo-inositol 3,4-bisphosphate <=> 1-phosphatidyl-1D-myo-inositol 4-phosphate + phosphate  (intracellular)
   Genes: INPP5E or OCRL or INPP5B or SYNJ1 or SYNJ2 or PIP5KL1 or PIP5K1B or PIP5K1C or PIP5K1A or MTM1

15. ATP:1-phosphatidyl-1D-myo-inositol-4-phosphate 5-phosphotransferase, EC 2.7.1.154, 2.7.1.68
   H(+) + 1-phosphatidyl-1D-myo-inositol 3,4-bisphosphate + ADP <=> 1-phosphatidyl-1D-myo-inositol 4-phosphate + ATP  (intracellular)
   Genes: PIP5KL1 or PIP5K1B or PIP5K1C or PIP5K1A or PIK3C2B or PIK3C2G or PIK3C2A or INPP5E or OCRL or INPP5B or SYNJ1 or SYNJ2 or PIK3R3 or PIK3R2 or PIK3R5 or PIK3R1

16. 1-Phosphatidyl-1D-myo-inositol-4,5-bisphosphate inositoltrisphosphohydrolase, EC 3.1.4.11
   H2O + 1-phosphatidyl-1D-myo-inositol 3,4-bisphosphate <=> H(+) + 1D-myo-inositol 1,4,5-trisphosphate + 1,2-diacyl-sn-glycerol  (intracellular)
   Genes: PLCB3 or PLCD4 or PLCD3 or PLCZ1 or PLCB2 or PLCD1 or LOC100479318 or PLCG1 or PLCB4 or PLCB1 or PLCG2

17. ATP:1D-myo-inositol-1,4,5-trisphosphate 6-phosphotransferase, EC 2.7.1.151
   H(+) + 1D-myo-inositol 1,4,5,6-tetrakisphosphate(8-) + ADP <=> 1D-myo-inositol 1,4,5-trisphosphate + ATP  (intracellular)
   Genes: IPMK

18. D-myo-Inositol 1,3,4,5-tetrakisphosphate 3-phosphohydrolase, EC 3.1.3.62
   H2O + 1D-myo-inositol 1,3,4,5-tetrakisphosphate(8-) <=> 1D-myo-inositol 1,4,5-trisphosphate + phosphate  (intracellular)
   Genes: MINPP1

19. ATP:1D-myo-inositol-1,4,5-trisphosphate 3-phosphotransferase, EC 2.7.1.127
   H(+) + 1D-myo-inositol 1,3,4,5-tetrakisphosphate(8-) + ADP <=> 1D-myo-inositol 1,4,5-trisphosphate + ATP  (intracellular)
   Genes: ITPKB or ITPKC or ITPKA

20. D-myo-Inositol-1,4,5-trisphosphate 5-phosphohydrolase, EC 3.1.3.56
   H2O + 1D-myo-inositol 1,4,5-trisphosphate <=> 1D-myo-inositol 1,4-bisphosphate(4-) + phosphate  (intracellular)
   Genes: INPP5A or INPP5K or INPP5J

21. D-myo-Inositol-1,4-bisphosphate 1-phosphohydrolase, EC 3.1.3.57
   1D-myo-inositol 1,4-bisphosphate(4-) + H2O <=> 1D-myo-inositol 4-phosphate(2-) + phosphate  (intracellular)
   Genes: INPP1

22. ATP:1-phosphatidyl-1D-myo-inositol-4,5-bisphosphate 3-phosphotransferase, EC 2.7.1.153
   H(+) + ADP + 1-phosphatidyl-1D-myo-inositol 3,4,5-trisphosphate <=> 1-phosphatidyl-1D-myo-inositol 3,4-bisphosphate + ATP  (intracellular)
   Genes: PIK3CB or PIK3CG or PIK3CA or PIK3CD or PIK3R3 or PIK3R2 or PIK3R5 or PIK3R1

23. D-myo-Inositol 1,3,4,5-tetrakisphosphate 5-phosphohydrolase, EC 3.1.3.56
   H2O + 1D-myo-inositol 1,3,4,5-tetrakisphosphate(8-) <=> 1D-myo-inositol 1,3,4-trisphosphate(6-) + phosphate  (intracellular)
   Genes: INPP5A or INPP5K or INPP5J

24. ATP:1D-myo-inositol-1,3,4-trisphosphate 5-phosphotransferase, EC 2.7.1.134, 2.7.1.159
   H(+) + 1D-myo-inositol 1,3,4,5-tetrakisphosphate(8-) + ADP <=> ATP + 1D-myo-inositol 1,3,4-trisphosphate(6-)  (intracellular)
   Genes: ITPK1

25. ATP:1D-myo-inositol-1,3,4-trisphosphate 6-phosphotransferase, EC 2.7.1.127, 2.7.1.134, 2.7.1.159
   H(+) + ADP + myo-inositol 1,3,4,6-tetrakisphosphate(8-) <=> ATP + 1D-myo-inositol 1,3,4-trisphosphate(6-)  (intracellular)
   Genes: ITPK1

26. D-myo-Inositol 1,3,4-trisphosphate 1-phosphohydrolase, EC 3.1.3.57
   H2O + 1D-myo-inositol 1,3,4-trisphosphate(6-) <=> D-myo-inositol (3,4)-bisphosphate + phosphate  (intracellular)
   Genes: INPP1

27. D-myo-Inositol-3,4-bisphosphate 4-phosphohydrolase, EC 3.1.3.66
   H2O + D-myo-inositol (3,4)-bisphosphate <=> 1D-myo-inositol 3-phosphate(2-) + phosphate  (intracellular)
   Genes: INPP4A or INPP4B

28. 1D-myo-inositol-3-phosphate lyase (isomerizing), EC 5.5.1.4
   beta-D-glucose 6-phosphate(2-) <=> 1D-myo-inositol 3-phosphate(2-)  (intracellular)
   Genes: ISYNA1

29. D-myo-Inositol-1,3-bisphosphate 3-phosphohydrolase, EC 3.1.3.64
   1D-myo-inositol 1-phosphate(2-) + phosphate <=> D-myo-inositol (2,4) bisphosphate + H2O  (intracellular)
   Genes: MTM1

30. ATP:1D-myo-inositol 1,3,4,5,6-pentakisphosphate 2-phosphotransferase, EC 2.7.1.158
   H(+) + 1D-myo-inositol hexakisphosphate + ADP <=> ATP + myo-inositol 1,3,4,5,6-pentakisphosphate(10-)  (intracellular)
   Genes: IPPK

31. ATP:1D-myo-inositol-1,4,5-trisphosphate 6-phosphotransferase, EC 2.7.1.134, 2.7.1.151
   H(+) + ADP + myo-inositol 1,3,4,5,6-pentakisphosphate(10-) <=> 1D-myo-inositol 1,4,5,6-tetrakisphosphate(8-) + ATP  (intracellular)
   Genes: IPMK

32. ATP:1D-myo-inositol-3,4,5,6-tetrakisphosphate 1-phosphotransferase, EC 2.7.1.134, 2.7.1.151
   H(+) + ADP + myo-inositol 1,3,4,5,6-pentakisphosphate(10-) <=> 1D-myo-inositol 3,4,5,6-tetrakisphosphate(8-) + ATP  (intracellular)
   Genes: ITPK1

33. 3-Oxopropanoate:NAD+ oxidoreductase (decarboxylating, CoA-acetylating), EC 1.2.1.-, 1.2.1.18, 1.2.1.27
   CoA + 3-oxopropanoate + NAD(+) <=> NADH(2-) + CO(2) + acetyl-CoA(4-)  (intracellular)
   Genes: ALDH6A1

34. 3-Oxopropanoate:NADP+ oxidoreductase (decarboxylating, CoA-acetylating), EC 1.2.1.-, 1.2.1.18
   CO(2) + acetyl-CoA(4-) + NADPH <=> CoA + 3-oxopropanoate + NADP(+)  (intracellular)
   Genes: ALDH6A1